Heme synthesis in Escherichia coli 93 0055
Subsystem of AGORA2 Escherichia coli 93 0055, a genome-scale metabolic model of Escherichia coli 93 0055, version 2.01. It holds 9 reactions and 11 genes.

1. Ferrochelatase, Cytosol
   Fe2+ + Protoporphyrin -> 2 H+ + Protoheme  (cytosol)
   Genes: BE32_RS22690

2. Heme O synthase, EC 2.5.1.-
   Farnesyl diphosphate + H2O + Protoheme -> Heme O + Diphosphate  (cytosol)
   Genes: BE32_RS22925

3. glutamate-1-semialdehyde aminotransferase, EC 5.4.3.8
   L-Glutamate 1-semialdehyde <-> 5-Amino-4-oxopentanoate  (cytosol)
   Genes: BE32_RS24495

4. Porphobilinogen Synthase, EC 4.2.1.24
   2 5-Amino-4-oxopentanoate -> 2 H2O + H+ + Porphobilinogen  (cytosol)
   Genes: BE32_RS23225

5. Hydroxymethylbilane Synthase, EC 2.5.1.61, 4.3.1.8
   H2O + 4 Porphobilinogen -> Hydroxymethylbilane + 4 Ammonium  (cytosol)
   Genes: BE32_RS03645

6. Uroporphyrinogen-Iii Synthase, EC 4.2.1.75
   Hydroxymethylbilane -> H2O + Uroporphyrinogen III  (cytosol)
   Genes: (WP_000026069.1 or BE32_RS03650) or (WP_001275870.1 or BE32_RS23400)

7. Uroporphyrinogen Decarboxylase (Uroporphyrinogen Iii), EC 4.1.1.37
   4 H+ + Uroporphyrinogen III -> 4 CO2 + Coproporphyrinogen III  (cytosol)
   Genes: BE32_RS02690

8. Coproporphyrinogen Oxidase (O2 Required), EC 1.3.3.3
   Coproporphyrinogen III + 2 H+ + O2 -> 2 CO2 + 2 H2O + Protoporphyrinogen IX  (cytosol)
   Genes: BE32_RS10490

9. uroporphyrinogen decarboxylase (uroporphyrinogen I), EC 4.1.1.37
   UroporphyrinogenI + 4 H+ -> 4 CO2 + Coproporphyrinogen I  (cytosol)
   Genes: BE32_RS02690

Genes: BE32_RS10490, BE32_RS22690, BE32_RS24495, BE32_RS22925, BE32_RS03645, BE32_RS23225, WP_000026069.1, BE32_RS03650, WP_001275870.1, BE32_RS23400, BE32_RS02690